# Sesquiterpenoid and triterpenoid biosynthesis - Amycolatopsis sp. BJA-103
KEGG pathway amyb00909
Organism: Amycolatopsis sp. BJA-103 (Prokaryotes > Bacteria > Actinomycetota > Amycolatopsis)
Genes are placed on KEGG's reference pathway by orthology. The organism may not use every step.
Class: Metabolism > Metabolism of terpenoids and polyketides

Reactions:
trans,trans-Farnesyl diphosphate => (1E,4S,5E,7R)-Germacra-1(10),5-dien-11-ol. trans,trans-Farnesyl diphosphate + H2O <=> (1E,4S,5E,7R)-Germacra-1(10),5-dien-11-ol + Diphosphate (R07647, EC 4.2.3.22). Catalysed by germacradienol/geosmin synthase: BKN51_30485.
(1E,4S,5E,7R)-Germacra-1(10),5-dien-11-ol => Geosmin. (1E,4S,5E,7R)-Germacra-1(10),5-dien-11-ol + H2O <=> Geosmin + Acetone (R09487, EC 4.1.99.16). Catalysed by germacradienol/geosmin synthase: BKN51_30485.
trans,trans-Farnesyl diphosphate => (-)-Germacrene D. trans,trans-Farnesyl diphosphate <=> (-)-Germacrene D + Diphosphate (R07648, EC 4.2.3.75). Catalysed by germacradienol/geosmin synthase: BKN51_30485.
